A KEGG organism pathway
Organism: Escherichia coli O7:K1 IAI39 (ExPEC) (Prokaryotes > Bacteria > Enterobacteria > Escherichia)
The steps and any description are KEGG's general ones. This genome's genes are matched to them by orthology.

## Genes
wcaJ (ECIAI39_0968): putative UDP-sugar lipid carrier transferase [K03606; EC 2.7.8.31]
wcaI (ECIAI39_0965): putative glycosyl transferase [K03208]
wcaF (ECIAI39_0961): putative glycose-acyl transferase [K03818; EC 2.3.1.-]
wcaE (ECIAI39_0960): putative glycosyl transferase [K13683; EC 2.4.-.-]
wcaC (ECIAI39_0958): putative glycosyl transferase [K13684; EC 2.4.-.-]
wcaB (ECIAI39_0957): putative acyl transferase [K03819; EC 2.3.1.-]
wcaA (ECIAI39_0956): putative glycosyl transferase [K25875]
wcaL (ECIAI39_0971): putative glycosyl transferase [K16703; EC 2.4.-.-]
wcaK (ECIAI39_0970): putative pyruvyl transferase [K16710]
rfe (ECIAI39_3003): UDP-GlcNAc:undecaprenylphosphate GlcNAc-1-phosphate transferase [K02851; EC 2.7.8.33, 2.7.8.35]
rffM (ECIAI39_2992): UDP-N-acetyl-D-mannosaminuronic acid transferase [K02852; EC 2.4.1.180]
rffT (ECIAI39_2994): TDP-Fuc4NAc:lipidIIFuc4NAc transferase [K12582; EC 2.4.1.325]
pgaC (ECIAI39_2134): putative glycosyl transferase associated with biofilm formation [K11936; EC 2.4.1.-]
pgaD (ECIAI39_2135): putative inner membrane protein associated with biofilm formation [K11937]
cysE (ECIAI39_4128): serine acetyltransferase [K00640; EC 2.3.1.30]

The pathway described above: Exopolysaccharide biosynthesis - Escherichia coli O7:K1 IAI39 (ExPEC)
KEGG pathway ect00543
Class: Metabolism > Glycan biosynthesis and metabolism
